Organism: Rattus norvegicus
Category: Metabolic

Summary:
A triglyceride (TG, triacylglycerol, TAG, or triacylglyceride) is an ester derived from glycerol and three fatty acids. Triglycerides are the main constituents of body fat in humans and other animals, as well as vegetable fat. They are also present in the blood to enable the bidirectional transference of adipose fat and blood glucose from the liver, and are a major component of human skin oils (Wikipedia). De novo biosynthesis of triglycerides is also known as the phosphatidic acid pathway, and it is mainly associated with the liver and adipose tissue. All membrane-localized enzymes are coloured dark green in the image. First, dihydroxyacetone phosphate (or glycerone phosphate) from glycolysis is used by the cytosolic enzyme glycerol-3-phosphate dehydrogenase [NAD(+)] to synthesize sn-glycerol 3-phosphate. Second, the mitochondrial outer membrane enzyme glycerol-3-phosphate acyltransferase esterifies an acyl-group to the sn-1 position of sn-glycerol 3-phosphate to form 1-acyl-sn-glycerol 3-phosphate (lysophosphatidic acid or LPA). The next three steps are localized to the endoplasmic reticulum membrane. The enzyme 1-acyl-sn-glycerol-3-phosphate acyltransferase converts LPA into phosphatidic acid (1,2-diacyl-sn-glycerol 3-phosphate) by esterifying an acyl-group to the sn-2 position of the glycerol backbone. Next, magnesium-dependent phosphatidate phosphatase catalyzes the conversion of phosphatidic acid into diacylglycerol. Last, the enzyme diacylglycerol O-acyltransferase synthesizes triacylglycerol from diacylglycerol and a fatty acyl-CoA.

Steps:
1. NADH + Dihydroxyacetone phosphate + Hydrogen Ion => NAD + Glycerol 3-phosphate; catalysed by Glycerol-3-phosphate dehydrogenase [NAD(+)], cytoplasmic (Gpd1l)
2. Glycerol 3-phosphate + cis-Vaccenoyl-CoA => Coenzyme A + LPA(18:1(11Z)/0:0); catalysed by Glycerol-3-phosphate acyltransferase 2, mitochondrial (Gpat2)
3. Transport: LPA(18:1(11Z)/0:0) [Mitochondrial Outer Membrane] => LPA(18:1(11Z)/0:0) [Endoplasmic Reticulum Membrane]
4. Eicosapentaenoyl-CoA + LPA(18:1(11Z)/0:0) => Coenzyme A + PA(18:1(11Z)/20:5(5Z,8Z,11Z,14Z,17Z)); catalysed by 1-acylglycerol-3-phosphate O-acyltransferase 1
5. Water + PA(18:1(11Z)/20:5(5Z,8Z,11Z,14Z,17Z)) => DG(18:1(11Z)/20:5(5Z,8Z,11Z,14Z,17Z)/0:0) + Phosphate; catalysed by Lipin 2
6. Osbondoyl-CoA + DG(18:1(11Z)/20:5(5Z,8Z,11Z,14Z,17Z)/0:0) => Coenzyme A + TG(18:1(11Z)/20:5(5Z,8Z,11Z,14Z,17Z)/22:5(4Z,7Z,10Z,13Z,16Z)); catalysed by Diacylglycerol O-acyltransferase (Dgat1)

Linked pathways:
Glycolysis via Dihydroxyacetone phosphate

Proteins:
Glycerol-3-phosphate dehydrogenase [NAD(+)] (Gpd1l, D3ZAP9); Glycerol-3-phosphate acyltransferase 2, mitochondrial (Gpat2, D3ZI76); 1-acylglycerol-3-phosphate O-acyltransferase 1; Lipin 2; Diacylglycerol O-acyltransferase 1 (Dgat1, Q9ERM3)

Metabolites:
Coenzyme A; DG(18:1(11Z)/20:5(5Z,8Z,11Z,14Z,17Z)/0:0); Dihydroxyacetone phosphate; Eicosapentaenoyl-CoA; Glycerol 3-phosphate; Hydrogen Ion; LPA(18:1(11Z)/0:0); NAD; NADH; Osbondoyl-CoA; PA(18:1(11Z)/20:5(5Z,8Z,11Z,14Z,17Z)); Phosphate; TG(18:1(11Z)/20:5(5Z,8Z,11Z,14Z,17Z)/22:5(4Z,7Z,10Z,13Z,16Z)); Water; cis-Vaccenoyl-CoA

Pathway: De Novo Triacylglycerol Biosynthesis TG(18:1(11Z)/20:5(5Z,8Z,11Z,14Z,17Z)/22:5(4Z,7Z,10Z,13Z,16Z)) (SMP0090346, PW091366)